Pathway: Chloroalkane and chloroalkene degradation - Desulfurococcus amylolyticus DSM 16532
KEGG pathway dfd00625
Organism: Desulfurococcus amylolyticus DSM 16532 (Prokaryotes > Archaea > Thermoproteota > Desulfurococcus)
The steps and any description are KEGG's general ones. This genome's genes are matched to them by orthology.
Class: Metabolism > Xenobiotics biodegradation and metabolism

[Reactions]
- trans-3-Chloro-2-propene-1-ol => trans-3-Chloroallyl aldehyde. trans-3-Chloro-2-propene-1-ol + NAD+ <=> trans-3-Chloroallyl aldehyde + NADH + H+ (R05233, EC 1.1.1.1). Catalysed by alcohol dehydrogenase, propanol-preferring: Desfe_1240.
- cis-3-Chloro-2-propene-1-ol => cis-3-Chloroallyl aldehyde. cis-3-Chloro-2-propene-1-ol + NAD+ <=> cis-3-Chloroallyl aldehyde + NADH + H+ (R05234, EC 1.1.1.1). Catalysed by alcohol dehydrogenase, propanol-preferring: Desfe_1240.
